ecModel (SysBioChalmers/EnzymeConstrained_humanModels): Urea cycle
Organism: Homo sapiens
5 reactions and 6 genes.
The model file names no subsystems; reactions are grouped by the subsystem or pathway that their identifiers have in BiGG, VMH, KEGG or MetaCyc, so a group may be only a fragment of its pathway.

1. ATP Creatine Kinase (arm)
   ATP + creatine -> pmet_CK  (mitochondria)
   Genes: CKMT2 or CKMT1A or CKMT1B

2. ATP Creatine Kinase, Cytosolic (arm)
   ATP + creatine -> pmet_CKc  (cytosol)
   Genes: CKM or CKB

3. Carbon-Dioxide:Ammonia Ligase (ADP-Forming, Carbamate-Phosphorylating)  (No1)
   2 ATP [mitochondria] + CO2 [mitochondria] + H2O [mitochondria] + NH4+ [mitochondria] + 0.00534188 prot_P31327 [extracellular] -> 2 ADP [mitochondria] + carbamoyl-phosphate [mitochondria] + 3 H+ [mitochondria] + Pi [mitochondria]
   Genes: CPS1

4. ATP Creatine Kinase (reversible) (arm)
   ADP + creatine-phosphate + H+ -> pmet_CK_REV  (mitochondria)
   Genes: CKMT2 or CKMT1A or CKMT1B

5. ATP Creatine Kinase, Cytosolic (reversible) (arm)
   ADP + creatine-phosphate + H+ -> pmet_CKc_REV  (cytosol)
   Genes: CKM or CKB